# Quorum sensing - Methanobacterium sp. MB1
KEGG pathway meth02024
Organism: Methanobacterium sp. MB1 (Prokaryotes > Archaea > Methanobacteriota > Methanobacterium)
Genes are placed on KEGG's reference pathway by orthology. The organism may not use every step.
Class: Cellular Processes > Cellular community - prokaryotes

Genes
* trpE (MBMB1_0274): Anthranilate synthase component 1 [K01657; EC 4.1.3.27]
* trpG (MBMB1_0273): Anthranilate synthase component II [K01658; EC 4.1.3.27]
* GAD2 (MBMB1_0906): Glutamate decarboxylase 2 [K01580; EC 4.1.1.15]
* MBMB1_1311: beta-lactamase domain-containing protein [K13075; EC 3.1.1.81]
* MBMB1_1798: long-chain-fatty-acid-CoA ligase [K01897; EC 6.2.1.3]
* secY (MBMB1_0790): Protein translocase subunit SecY [K03076]
* MBMB1_1475: signal recognition particle-docking protein FtsY [K03110]
* srp54 (MBMB1_1932): Signal recognition particle 54 kDa protein [K03106; EC 3.6.5.4]
